Organism: Homo sapiens
Category: Metabolite Pathway / Metabolic

Summary:
A triglyceride (TG, triacylglycerol, TAG, or triacylglyceride) is an ester derived from glycerol and three fatty acids. Triglycerides are the main constituents of body fat in humans and other animals, as well as vegetable fat. They are also present in the blood to enable the bidirectional transference of adipose fat and blood glucose from the liver, and are a major component of human skin oils. (Wikipedia) De novo biosynthesis of triglycerides is also known as the phosphatidic acid pathway, and it is mainly associated with the liver and adipose tissue. All membrane-localized enzymes are coloured dark green in the image. First, dihydroxyacetone phosphate (or glycerone phosphate) from glycolysis is used by the cytosolic enzyme glycerol-3-phosphate dehydrogenase [NAD(+)] to synthesize sn-glycerol 3-phosphate. Second, the mitochondrial outer membrane enzyme glycerol-3-phosphate acyltransferase esterifies an acyl-group to the sn-1 position of sn-glycerol 3-phosphate to form 1-acyl-sn-glycerol 3-phosphate (lysophosphatidic acid or LPA). The next three steps are localized to the endoplasmic reticulum membrane. The enzyme 1-acyl-sn-glycerol-3-phosphate acyltransferase converts LPA into phosphatidic acid (1,2-diacyl-sn-glycerol 3-phosphate) by esterifying an acyl-group to the sn-2 position of the glycerol backbone. Next, magnesium-dependent phosphatidate phosphatase catalyzes the conversion of phosphatidic acid into diacylglycerol. Last, the enzyme diacylglycerol O-acyltransferase synthesizes triacylglycerol from diacylglycerol and a fatty acyl-CoA.

Proteins:
Glycerol-3-phosphate acyltransferase 1, mitochondrial (GPAM, Q9HCL2); Glycerol-3-phosphate dehydrogenase [NAD(+)], cytoplasmic (GPD1, P21695); 1-acyl-sn-glycerol-3-phosphate acyltransferase alpha (AGPAT1, Q99943); Diacylglycerol O-acyltransferase 1 (DGAT1, O75907); Phosphatidate phosphatase LPIN1 (LPIN1, Q14693)

Metabolites:
Coenzyme A; DG(18:1(9Z)/20:1(11Z)/0:0); Dihydroxyacetone phosphate; Glycerol 3-phosphate; Gondoyl-CoA; Hydrogen Ion; LPA(18:1(9Z)/0:0); NAD; NADH; Oleoyl-CoA; PA(18:1(9Z)/20:1(11Z)); Phosphate; Stearidonoyl-CoA; TG(18:1(9Z)/20:1(11Z)/18:4(6Z,9Z,12Z,15Z)); Water

Steps:
1. NADH + Dihydroxyacetone phosphate + Hydrogen Ion => NAD + Glycerol 3-phosphate; enzyme: Glycerol-3-phosphate dehydrogenase [NAD(+)], cytoplasmic (GPD1)
2. Oleoyl-CoA + Glycerol 3-phosphate => Coenzyme A + LPA(18:1(9Z)/0:0); enzyme: Glycerol-3-phosphate acyltransferase 1, mitochondrial (GPAM)
3. LPA(18:1(9Z)/0:0) + Gondoyl-CoA => Coenzyme A + PA(18:1(9Z)/20:1(11Z)); enzyme: 1-acyl-sn-glycerol-3-phosphate acyltransferase alpha (AGPAT1)
4. Water + PA(18:1(9Z)/20:1(11Z)) => DG(18:1(9Z)/20:1(11Z)/0:0) + Phosphate; enzyme: Phosphatidate phosphatase LPIN1 (LPIN1)
5. DG(18:1(9Z)/20:1(11Z)/0:0) + Stearidonoyl-CoA => Coenzyme A + TG(18:1(9Z)/20:1(11Z)/18:4(6Z,9Z,12Z,15Z)); enzyme: Diacylglycerol O-acyltransferase 1 (DGAT1)

Linked pathways:
Glycolysis via Dihydroxyacetone phosphate

References:
PMID 18238778, PMID 21873652, PMID 16214399, PMID 8944226, PMID 24549054, PMID 7772607, PMID 14702039, PMID 17974005

Pathway: De Novo Triacylglycerol Biosynthesis TG(18:1(9Z)/20:1(11Z)/18:4(6Z,9Z,12Z,15Z)) (SMP0022310, PW023185)